Gut microbiome atlas model msp_1397c: Citrate cycle (TCA cycle)
Organism: Catabacter hongkongensis (metagenomic species pangenome msp_1397c)
8 reactions.
The model file names no subsystems; reactions are grouped by the subsystem or pathway that their identifiers have in BiGG, VMH, KEGG or MetaCyc, so a group may be only a fragment of its pathway.

1. Oxalosuccinate:NADP+ oxidoreductase (decarboxylating), EC 1.1.1.42
   H+ + Oxalosuccinate -> CO2 + 2-Oxoglutarate  (cytosol)

2. Pyruvate:carbon-dioxide ligase (ADP-forming), EC 6.4.1.1
   ATP + Pyruvate + H2CO3 <-> ADP + Phosphate + Oxaloacetate + H+  (cytosol)

3. Citrate oxaloacetate-lyase ((pro-3S)-CH2COO- -> acetyl-CoA), EC 2.3.3.1, 2.3.3.3, 4.1.3.7
   H2O + Acetyl-CoA + Oxaloacetate -> CoA + H+ + Citrate  (cytosol)

4. citrate hydro-lyase, EC 4.2.1.3, 4.2.1.4
   Citrate <-> H2O + cis-Aconitate  (cytosol)

5. isocitrate hydro-lyase, EC 4.2.1.3
   Isocitrate <-> H2O + cis-Aconitate  (cytosol)

6. Succinate:CoA ligase (ADP-forming), EC 6.2.1.4, 6.2.1.5
   ATP + CoA + Succinate <-> ADP + Phosphate + Succinyl-CoA  (cytosol)

7. succinyl-CoA:enzyme N6-(dihydrolipoyl)lysine S-succinyltransferase, EC 2.3.1.61
   Succinyl-CoA + Dihydrolipoamide <-> CoA + S-Succinyldihydrolipoamide  (cytosol)

8. Isocitrate:NADP+ oxidoreductase (decarboxylating), EC 1.1.1.42
   NADPH + H+ + Oxalosuccinate -> NADP + Isocitrate  (cytosol)